META-1 (Salb-GEM), a genome-scale metabolic model of Streptomyces albus J1074: subsystems with one or two reactions (part 5 of 6)

phosphatidylinositol biosynthesis I (bacteria)
- D-glucose-6-phosphate -> 1D-myo-inositol 3-monophosphate in the system. inositol-3-phosphate synthase;inositol-1-phosphate synthase;1L-inositol 1-phosphate synthase;myo-inositol-3-monophosphate synthase (EC 5.5.1.4), encoded by AGI86790.1 or AGI89332.1.
- 1D-myo-inositol 3-monophosphate + CDP-DAG -> CMP + CPD-177 + H+ in the system. phosphatidylinositol phosphate synthase, encoded by AGI91635.1. PMID 20798167.

p-cumate degradation to 2-hydroxypentadienoate
- 2,3-dihydroxy-p-cumate + oxygen -> 2-hydroxy-3-carboxy-6-oxo-7-methylocta-2,4-dienoate + H+ in the system. 2,3-dihydroxy-p-cumate 3,4-dioxygenase, encoded by AGI86765.1.
- p-cumate + NADH + oxygen + H+ -> (2R,3S)-2,3-dihydroxy-2,3-dihydro-p-cumate + NAD+ in the system. p-cumate 2,3-dioxygenase (EC 1.14.12.25), encoded by AGI91094.1.

glutathione-mediated detoxification II
- CPD-6262 + H2O -> glycine + S-Substituted-L-Cysteines in the system. [Cys-Gly]-S-conjugate dipeptidase;cysteinylglycine-(S) conjugate dipeptidase, encoded by AGI86485.1 or AGI90633.1 or AGI90638.1 or AGI91025.1.

glutathione-mediated detoxification I
- CPD-6262 + H2O -> glycine + S-Substituted-L-Cysteines in the system. [Cys-Gly]-S-conjugate dipeptidase;cysteinylglycine-(S) conjugate dipeptidase, encoded by AGI86485.1 or AGI90633.1 or AGI90638.1 or AGI91025.1.

p-cymene degradation to p-cumate
- 4-isopropylbenzyl alcohol + NAD+ -> p-cumic aldehyde + NADH + H+ in the system. p-cumic alcohol dehydrogenase, encoded by AGI86761.1.
- p-cumic aldehyde + NAD+ + H2O -> p-cumate + NADH + 2 H+ in the system. cumic aldehyde dehydrogenase (EC 1.2.1.29), encoded by AGI91536.1.

glutathione degradation (DUG pathway - yeast)
- L-cysteinylglycine + H2O -> L-cysteine + glycine in the system. cysteinylglycine dipeptidase;Cys-Gly metallodipeptidase (EC 3.4.13.18), encoded by AGI90633.1 or AGI90638.1 or AGI91025.1.

glutaminyl-tRNAgln biosynthesis via transamidation
- ATP + GLN-tRNAs + L-glutamate -> AMP + L-glutamyl-tRNAGln + diphosphate in the system. glutamyl-tRNAGln synthetase (EC 6.1.1.24), encoded by AGI87654.1.
- ATP + L-glutamine + L-glutamyl-tRNAGln + H2O -> ADP + Charged-GLN-tRNAs + L-glutamate + H+ + phosphate in the system. aspartyl-tRNAAsn amidotransferase;glutamyl-tRNA(Gln) amidotransferase;glutamyl-tRNAGln amidotransferase (EC 6.3.5.7), encoded by AGI87723.1 or AGI87725.1 or AGI88114.1.

beta-alanine biosynthesis II
- 3-hydroxypropanoyl-CoA <-> acryloyl-CoA + H2O in the system. 3-hydroxypropionyl-CoA dehydratase;D-specific acryloyl-CoA hydratase (EC 4.2.1.116), encoded by AGI86687.1 or AGI91303.1.
- ATP + CoA + propanoate -> AMP + diphosphate + propanoyl-CoA in the system. propionyl-CoA synthetase;propanoate:CoA ligase (AMP-forming);propionate-CoA ligase (EC 6.2.1.17), encoded by AGI89084.1 or AGI90918.1.

glycocholate metabolism (bacteria)
- cholate + NAD+ <-> 3-dehydrocholate + NADH + H+ in the system. cholate 3alpha-hydroxy dehydrogenase;retinol dehydrogenase 9;cholate 3alpha-dehydrogenase;3alpha hydroxysteroid dehydrogenase III (EC 1.1.1.52), encoded by AGI87349.1. PMID 16299351.
- 3-dehydrocholate + NADH + H+ -> isocholate + NAD+ in the system. 3-oxo-cholate 3beta-dehydrogenase;3-dehydrocholate reductase (EC 1.1.1.391), encoded by AGI90158.1. PMID 16299351.

cis-zeatin biosynthesis
- dimethylallyl diphosphate + 16S -rRNA adenine -> 2-methylthio-N-dimethylallyladenosine37 in tRNA + diphosphate in the system. tRNA dimethylallyltransferase (EC 2.5.1.75), encoded by AGI87473.1.

L-asparagine biosynthesis III (tRNA-dependent)
- ATP + L-glutamine + L-aspartyl-tRNAAsn + H2O -> ADP + Charged-ASN-tRNAs + L-glutamate + H+ + phosphate in the system. anspartyl-tRNA(Asn) amidotransferase;glutamyl-tRNAGln amidotransferase (EC 6.3.5.6), encoded by AGI87723.1 or AGI87725.1 or AGI88114.1.

3-oxoadipate degradation
- 3-oxoadipyl-CoA + CoA -> acetyl-CoA + succinyl-CoA in the system. beta-ketoadipyl-CoA thiolase;3-oxoadipyl-CoA thiolase;beta-ketoadipyl CoA thiolase;succinyl-CoA:acetyl-CoA C-succinyltransferase (EC 2.3.1.174), encoded by AGI86704.1 or AGI87165.1 or AGI88533.1.

cyclopropane fatty acid (CFA) biosynthesis
- Phospholipid-Olefinic-Fatty-Acids + S-Adenosyl-L-methionine -> S-adenosyl-L-homocysteine + H+ + Phospholipid-Cyclopropane-Fatty-Acids in the system. cyclopropane fatty acyl phospholipid synthase;cyclopropane-fatty-acyl-phospholipid synthase (EC 2.1.1.79), encoded by AGI88375.1.

ceramide degradation
- Sphingoid-1-phosphates -> Aldehydes + O-phosphoethanolamine in the system. sphingoid 1-phosphate lyase, encoded by AGI90640.1.

nitrate reduction VIIIb (dissimilatory)
- NADH + H+ + UQ -> NAD+ + UQH2 in the system. NADH:ubiquinone oxidoreductase 1 (external);NADH:ubiquinone oxidoreductase (internal);NADH:ubiquinone oxidoreductase 2 (external) (EC 1.6.5.9), encoded by AGI88376.1 or AGI88997.1.

NADH to cytochrome bo oxidase electron transfer II
- NADH + H+ + UQ -> NAD+ + UQH2 in the system. NADH:ubiquinone oxidoreductase 1 (external);NADH:ubiquinone oxidoreductase (internal);NADH:ubiquinone oxidoreductase 2 (external) (EC 1.6.5.9), encoded by AGI88376.1 or AGI88997.1.

NADH to cytochrome bd oxidase electron transfer II
- NADH + H+ + UQ -> NAD+ + UQH2 in the system. NADH:ubiquinone oxidoreductase 1 (external);NADH:ubiquinone oxidoreductase (internal);NADH:ubiquinone oxidoreductase 2 (external) (EC 1.6.5.9), encoded by AGI88376.1 or AGI88997.1.
- oxygen + 2 UQH2 -> 2 UQ + 2 H2O in the system. cytochrome bd-II terminal oxidase;cytochrome bd-I ubiquinol oxidase, encoded by AGI89282.1 or AGI89283.1.

taurine degradation III
- 2-oxoglutarate + taurine <-> L-glutamate + sulfoacetaldehyde in the system. taurine:alpha-ketoglutarate aminotransferase;taurine:2-oxoglutarate aminotransferase (EC 2.6.1.55), encoded by AGI89130.1.

L-homomethionine biosynthesis
- 5-(methylsulfanyl)-2-oxopentanoate + Amino-Acids-20 <-> 2-Oxo-carboxylates + L-homomethionine in the system. 2-oxo-5-methylthiopentanoate aminotransferase, encoded by AGI87693.1.

ubiquinol-8 biosynthesis (eukaryotic)
- 2-methoxy-6-all trans-octaprenyl-1,4-benzoquinol + S-Adenosyl-L-methionine -> S-adenosyl-L-homocysteine + 6-methoxy-3-methyl-2-all-trans-octaprenyl-1,4-benzoquinol + H+ in the system. 2-octaprenyl-6-methoxy-1,4-benzoquinone methylase (EC 2.1.1.201), encoded by AGI89965.1.

L-tyrosine degradation V (Stickland reaction)
- 4-coumarate + ETF-Reduced -> ETF-Oxidized + phloretate + H+ in the system. 4-coumarate reductase, encoded by AGI88644.1. PMID 10849007.

fermentation to 2-methylbutanoate
- 2-methylbutanoyl-CoA + ETF-Oxidized + H+ <-> (E)-2-methylcrotonoyl-CoA + ETF-Reduced in the system. S-2-methylbutryl-CoA:FAD oxidoreductase;2-methylbutanoyl-CoA dehydrogenase (EC 1.3.8.5), encoded by AGI90541.1.

L-tryptophan degradation XIII (Stickland reaction)
- 3-(indol-3-yl)acrylate + ETF-Reduced -> ETF-Oxidized + 3-(1H-indol-3-yl)propanoate + H+ in the system. (indolyl)propenoate reducatse, encoded by AGI88644.1. PMID 10849007.

L-phenylalanine degradation VI (Stickland reaction)
- trans-cinnamate + ETF-Reduced -> 3-phenylpropanoate + ETF-Oxidized + H+ in the system. cinnamate reductase, encoded by AGI88644.1. PMID 10849007.

sphingosine and sphingosine-1-phosphate metabolism
- (2E)-hexadecenal + NADPH + H+ -> NADP+ + palmitaldehyde in the system. 2-alkenal reductase (EC 1.3.1.27), encoded by AGI86606.1.

peptidoglycan biosynthesis II (staphylococci)
- 2 ditrans,octacis-undecaprenyldiphospho-N-acetyl-(N-acetylglucosaminyl)muramoyl-L-alanyl-gamma-D-isoglutaminyl-L-lysyl-(glycyl)5-D-alanyl-D-alanine -> a peptidoglycan dimer (S. aureus) + H+ + di-trans,octa-cis-undecaprenyl diphosphate in the system. peptidoglycan glycosyltransferase (EC 2.4.1.129), encoded by AGI88153.1 or AGI90461.1.
- 2 a peptidoglycan dimer (S. aureus) -> a peptidoglycan with D,D cross-link (S. aureus) + D-alanine in the system. peptidoglycan DD transpeptidase (EC 3.4.16.4), encoded by AGI88153.1 or AGI89383.1.

L-lysine degradation II (L-pipecolate pathway)
- 2-oxoglutarate + L-2-aminoadipate <-> 2-oxoadipate + L-glutamate in the system. 2-aminoadipatee:2-oxoglutarate aminotransferase;2-aminoadipate-2-oxoglutarate aminotransferase;L-2-aminoadipate aminotransferase;alpha-aminoadipate aminotransferase (EC 2.6.1.39), encoded by AGI89877.1 or AGI91736.1.

L-lysine biosynthesis IV
- 2-oxoglutarate + L-2-aminoadipate <-> 2-oxoadipate + L-glutamate in the system. 2-aminoadipatee:2-oxoglutarate aminotransferase;2-aminoadipate-2-oxoglutarate aminotransferase;L-2-aminoadipate aminotransferase;alpha-aminoadipate aminotransferase (EC 2.6.1.39), encoded by AGI89877.1 or AGI91736.1.

L-lysine degradation V
- 2-oxoglutarate + L-2-aminoadipate <-> 2-oxoadipate + L-glutamate in the system. 2-aminoadipatee:2-oxoglutarate aminotransferase;2-aminoadipate-2-oxoglutarate aminotransferase;L-2-aminoadipate aminotransferase;alpha-aminoadipate aminotransferase (EC 2.6.1.39), encoded by AGI89877.1 or AGI91736.1.

L-lysine degradation XI (mammalian)
- 2-oxoglutarate + L-2-aminoadipate <-> 2-oxoadipate + L-glutamate in the system. 2-aminoadipatee:2-oxoglutarate aminotransferase;2-aminoadipate-2-oxoglutarate aminotransferase;L-2-aminoadipate aminotransferase;alpha-aminoadipate aminotransferase (EC 2.6.1.39), encoded by AGI89877.1 or AGI91736.1.

fructose degradation
- ATP + beta-D-fructofuranose 1-phosphate -> ADP + beta-D-fructose 1,6-bisphosphate + H+ in the system. 1-phosphofructokinase (EC 2.7.1.56), encoded by AGI86434.1.

aerobic respiration III (alternative oxidase pathway)
- NADH + H+ + UQ <-> NAD+ + UQH2 in the system. NADH:ubiquinone oxidoreductase (H+-transporting);NADH dehydrogenase;NADH-ubiquinone oxidoreductase;proton-translocating NADH-quinone oxidoreductase (EC 7.1.1.2), encoded by AGI89970.1 or AGI89974.1 or AGI89981.1 or AGI89982.1 or AGI90017.1 or AGI90025.1 or AGI91827.1.
- succinate + UQ -> fumarate + UQH2 in the system. succinate dehydrogenase (ubiquinone);succinate:quinone oxidoreductase;succinate-ubiquinone reductase (EC 1.3.5.1), encoded by AGI90268.1.

Fe(II) oxidation
- NADH + H+ + UQ <-> NAD+ + UQH2 in the system. NADH:ubiquinone oxidoreductase (H+-transporting);NADH dehydrogenase;NADH-ubiquinone oxidoreductase;proton-translocating NADH-quinone oxidoreductase (EC 7.1.1.2), encoded by AGI89970.1 or AGI89974.1 or AGI89981.1 or AGI89982.1 or AGI90017.1 or AGI90025.1 or AGI91827.1.

NADH to cytochrome bo oxidase electron transfer I
- NADH + H+ + UQ <-> NAD+ + UQH2 in the system. NADH:ubiquinone oxidoreductase (H+-transporting);NADH dehydrogenase;NADH-ubiquinone oxidoreductase;proton-translocating NADH-quinone oxidoreductase (EC 7.1.1.2), encoded by AGI89970.1 or AGI89974.1 or AGI89981.1 or AGI89982.1 or AGI90017.1 or AGI90025.1 or AGI91827.1.

NADH to cytochrome bd oxidase electron transfer I
- NADH + H+ + UQ <-> NAD+ + UQH2 in the system. NADH:ubiquinone oxidoreductase (H+-transporting);NADH dehydrogenase;NADH-ubiquinone oxidoreductase;proton-translocating NADH-quinone oxidoreductase (EC 7.1.1.2), encoded by AGI89970.1 or AGI89974.1 or AGI89981.1 or AGI89982.1 or AGI90017.1 or AGI90025.1 or AGI91827.1.
- oxygen + 2 UQH2 -> 2 UQ + 2 H2O in the system. cytochrome bd-II terminal oxidase;cytochrome bd-I ubiquinol oxidase, encoded by AGI89282.1 or AGI89283.1.

NAD/NADH phosphorylation and dephosphorylation
- NADH + H+ + UQ <-> NAD+ + UQH2 in the system. NADH:ubiquinone oxidoreductase (H+-transporting);NADH dehydrogenase;NADH-ubiquinone oxidoreductase;proton-translocating NADH-quinone oxidoreductase (EC 7.1.1.2), encoded by AGI89970.1 or AGI89974.1 or AGI89981.1 or AGI89982.1 or AGI90017.1 or AGI90025.1 or AGI91827.1.
- ATP + NAD+ -> ADP + NADP+ + H+ in the system. NAD kinase;NAD(+) kinase (EC 2.7.1.23), encoded by AGI91357.1.

assimilatory sulfate reduction II
- ATP + H+ + sulfate <-> adenosine 5'-phosphosulfate + diphosphate in the system. sulfate adenylyltransferase;ATP sulfurylase (EC 2.7.7.4), encoded by AGI87115.1 or AGI87116.1 or AGI87117.1.
- adenosine 5'-phosphosulfate + 2 glutathione -> AMP + glutathione disulfide + 2 H+ + sulfite in the system. APS reductase;adenylyl-sulfate reductase (glutathione) (EC 1.8.4.9), encoded by AGI87114.1.

2,4,5-trichlorophenoxyacetate degradation
- 2-hydroxy-1,4-benzoquinone + NADH + 2 H+ -> hydroxyquinol + NAD+ in the system. hydroxybenzoquinone reductase;2-hydroxy-1,4-benzoquinone reductase (EC 1.6.5.7), encoded by AGI89763.1.

thymine degradation
- 5,6-dihydrothymine + H2O <-> 3-(carbamoylamino)-2-methylpropanoate + H+ in the system. dihydrothymine amidohydrolase;dihydrothyminidase;dihydrothymine hydrolase (EC 3.5.2.2), encoded by AGI86889.1.
- 3-(carbamoylamino)-2-methylpropanoate + 2 H+ + H2O -> ammonium + CO2 + (R)-3-amino-2-methylpropanoate in the system. 3-amino-isobutyrate synthase;beta-ureidopropionase;3-ureido-isobutyrate amidohydrolase (EC 3.5.1.6), encoded by AGI86890.1.

arsenate detoxification III (mycothiol)
- arsenate + mycothiol -> mycothiol-arsenate conjugate + H2O in the system. mycothiol-arsenate ligase (EC 2.8.4.2), encoded by AGI89557.1.

superpathway of glycolysis, pyruvate dehydrogenase, TCA, and glyoxylate bypass
- CoA + NAD+ + pyruvate -> acetyl-CoA + CO2 + NADH in the system. pyruvate dehydrogenase, encoded by AGI87007.1 or AGI89400.1 or AGI89413.1 or AGI90349.1 or AGI91982.1.

pyruvate fermentation to acetate V
- CoA + NAD+ + pyruvate -> acetyl-CoA + CO2 + NADH in the system. pyruvate dehydrogenase, encoded by AGI87007.1 or AGI89400.1 or AGI89413.1 or AGI90349.1 or AGI91982.1.
- ATP + CoA + succinate <-> ADP + phosphate + succinyl-CoA in the system. succinyl-CoA synthetase (ADP-forming);succinate-CoA ligase;Succinyl-CoA ligase;succinyl-CoA ligase (EC 6.2.1.5), encoded by AGI90199.1 or AGI90200.1.

pyruvate to cytochrome bo oxidase electron transfer
- pyruvate + UQ + H2O -> acetate + CO2 + UQH2 in the system. pyruvate oxidase (EC 1.2.5.1), encoded by AGI87070.1.

pyruvate to cytochrome bd oxidase electron transfer
- pyruvate + UQ + H2O -> acetate + CO2 + UQH2 in the system. pyruvate oxidase (EC 1.2.5.1), encoded by AGI87070.1.
- oxygen + 2 UQH2 -> 2 UQ + 2 H2O in the system. cytochrome bd-II terminal oxidase;cytochrome bd-I ubiquinol oxidase, encoded by AGI89282.1 or AGI89283.1.

formaldehyde oxidation III (mycothiol-dependent)
- NAD+ + S-(hydroxymethyl)mycothiol -> S-formylmycothiol + NADH + H+ in the system. mycothiol-dependent formaldehyde dehydrogenase (EC 1.1.1.306), encoded by AGI91435.1 or AGI91906.1.

pyoverdine I biosynthesis
- 2-oxoglutarate + L-2,4-diaminobutanoate <-> L-glutamate + L-aspartate 4-semialdehyde in the system. diaminobutyrate aminotransferase;L-2,4-diaminobutyrate:2-ketoglutarate 4-aminotransferase;diaminobutyrate--2-oxoglutarate transaminase;diaminobutyratemdash2-oxoglutarate transaminase;diaminobutyrate-2-oxoglutarate transaminase;L-2,4-diaminobutyrate aminotransferase (EC 2.6.1.76), encoded by AGI87465.1 or AGI88886.1 or AGI91282.1.
- L-arginine + 11 ATP + 2 N5-formyl-N5-hydroxy-L-ornithine + L-2,4-diaminobutanoate + L-glutamate + L-lysine + 2 L-serine + 2 L-threonine + L-tyrosine -> 11 AMP + ferribactin + 11 diphosphate + 12 H+ + H2O in the system. ferribactin synthase, encoded by AGI87382.1 or AGI87384.1 or AGI89788.1 or AGI89789.1 or AGI89791.1 or AGI91940.1.

oxalate degradation VI
- formate + NAD+ <-> CO2 + NADH in the system. NAD-dependent formate dehydrogenase;NAD+-dependent formate dehydrogenase (EC 1.17.1.9), encoded by AGI90788.1.

oxalate degradation III
- formate + NAD+ <-> CO2 + NADH in the system. NAD-dependent formate dehydrogenase;NAD+-dependent formate dehydrogenase (EC 1.17.1.9), encoded by AGI90788.1.

formate oxidation to CO2
- formate + NAD+ <-> CO2 + NADH in the system. NAD-dependent formate dehydrogenase;NAD+-dependent formate dehydrogenase (EC 1.17.1.9), encoded by AGI90788.1.

biphenyl degradation
- biphenyl + NADH + oxygen + H+ -> cis-3-phenylcyclohexa-3,5-diene-1,2-diol + NAD+ in the system. biphenyl 2,3-dioxygenase;biphenyl dioxygenase (EC 1.14.12.18), encoded by AGI92218.1.

indole-3-acetate degradation
- anthranilate + NADH-P-OR-NOP + oxygen + 3 H+ -> ammonium + CO2 + catechol + NAD(P)+ in the system. anthranilate dioxygenase (EC 1.14.12.1), encoded by AGI90801.1.

anthranilate degradation I (aerobic)
- anthranilate + NADH-P-OR-NOP + oxygen + 3 H+ -> ammonium + CO2 + catechol + NAD(P)+ in the system. anthranilate dioxygenase (EC 1.14.12.1), encoded by AGI90801.1.

2-nitrobenzoate degradation II
- anthranilate + NADH-P-OR-NOP + oxygen + 3 H+ -> ammonium + CO2 + catechol + NAD(P)+ in the system. anthranilate dioxygenase (EC 1.14.12.1), encoded by AGI90801.1.

5-methoxybenzimidazolyl adenosylcobamide biosynthesis from adenosylcobinamide-GDP
- 5-methoxybenzimidazole + beta-nicotinate D-ribonucleotide -> 5-methoxybenzimidazole ribotide phosphate + nicotinate + H+ in the system. nicotinate-nucleotide--5-methoxybenzimidazole phosphoribosyltransferase (EC 2.4.2.21), encoded by AGI91610.1. PMID 26246619.

tabtoxinine-beta-lactam biosynthesis
- beta-tabtoxin + H2O -> tabtoxinine-beta-lactam + L-threonine in the system. beta-tabtoxin peptidase, encoded by AGI90299.1. PMID 22994681.

2,3-dihydroxybenzoate degradation
- 2,3-dihydroxybenzoate + oxygen -> 3-carboxy-2-hydroxymuconate semialdehyde + H+ in the system. 2,3-dihydroxybenzoate 3,4-dioxygenase (EC 1.13.11.14), encoded by AGI86765.1.

D-malate degradation
- (R)-malate + NAD+ -> CO2 + NADH + pyruvate in the system. D-malate dehydrogenase (decarboxylating) (EC 1.1.1.83), encoded by AGI87694.1.

methylglyoxal degradation IV
- methylglyoxal + NADPH + H+ -> (S)-lactaldehyde + NADP+ in the system. NADPH-dependent methylglyoxal reductase;methylglyoxal reductase (NADPH-dependent) (EC 1.1.1.283), encoded by AGI86806.1.

isorenieratene biosynthesis II (Chlorobiaceae)
- 2 an oxidized electron carrier + beta-isorenieratene -> isorenieratene + 2 A(H2) in the system. isorenieratene synthase;beta-isorenieratene desaturase (EC 1.3.99.39), encoded by AGI91997.1.

CDP-archaeol biosynthesis
- glycerone phosphate + NADH-P-OR-NOP + H+ -> NAD(P)+ + sn-glycerol 1-phosphate in the system. glycerol-1-phosphate dehydrogenase (EC 1.1.1.261), encoded by AGI86680.1.

L-tryptophan degradation VIII (to tryptophol)
- (indol-3-yl)acetaldehyde + NADH + H+ -> indole-3-ethanol + NAD+ in the system. indole-3-ethanol dehydrogenase;indole-3-ethanol:NAD+ oxidoreductase (EC 1.1.1.190), encoded by AGI92010.1.

guaiacylglycerol-beta-guaiacyl ether degradation
- (+)-(alphaS,betaS)-guaiacylglycerol-beta-guaiacyl ether + NAD+ -> (2S)-3-hydroxy-1-(4-hydroxy-3-methoxyphenyl)-2-(2-methoxyphenoxy)propan-1-one + NADH + H+ in the system. (+)-(alphaS,betaS)-guaiacylglycerol-beta-guaiacyl ether dehydrogenase, encoded by AGI89275.1. PMID 19542348.
- (-)-(alphaS,betaR)-guaiacylglycerol-beta-guaiacyl ether + NAD+ -> (2R)-3-hydroxy-1-(4-hydroxy-3-methoxyphenyl)-2-(2-methoxyphenoxy)propan-1-one + NADH + H+ in the system. (-)-(alphaS,betaR)-guaiacylglycerol-beta-guaiacyl ether dehydrogenase, encoded by AGI89275.1. PMID 19542348.

carbon disulfide oxidation III (metazoa)
- carbonyl sulfide + H2O -> CO2 + hydrogen sulfide in the system. carbonyl sulfide hydrolase (EC 3.13.1.7), encoded by AGI91108.1.

thiocyanate degradation II
- carbonyl sulfide + H2O -> CO2 + hydrogen sulfide in the system. carbonyl sulfide hydrolase (EC 3.13.1.7), encoded by AGI91108.1.

carbon disulfide oxidation II (aerobic)
- carbonyl sulfide + H2O -> CO2 + hydrogen sulfide in the system. carbonyl sulfide hydrolase (EC 3.13.1.7), encoded by AGI91108.1.

carbon disulfide oxidation I (anaerobic)
- carbonyl sulfide + H2O -> CO2 + hydrogen sulfide in the system. carbonyl sulfide hydrolase (EC 3.13.1.7), encoded by AGI91108.1.

vanillin and vanillate degradation II
- NADH + oxygen + H+ + vanillate -> protocatechuate + formaldehyde + NAD+ + H2O in the system. vanillate monooxygenase (EC 1.14.13.82), encoded by AGI86758.1.

UDP-N-acetyl-alpha-D-galactosaminuronate biosynthesis
- 2 NAD+ + UDP-N-acetyl-alpha-D-glucosamine + H2O -> 2 NADH + 3 H+ + UDP-N-acetyl-alpha-D-glucosaminouronate in the system. UDP-N-acetyl-alpha-D-glucosamine 6-dehydrogenase;UDP-N-acetylglucosamine 6-dehydrogenase (EC 1.1.1.136), encoded by AGI90143.1.

UDP-2,3-diacetamido-2,3-dideoxy-alpha-D-mannuronate biosynthesis
- 2 NAD+ + UDP-N-acetyl-alpha-D-glucosamine + H2O -> 2 NADH + 3 H+ + UDP-N-acetyl-alpha-D-glucosaminouronate in the system. UDP-N-acetyl-alpha-D-glucosamine 6-dehydrogenase;UDP-N-acetylglucosamine 6-dehydrogenase (EC 1.1.1.136), encoded by AGI90143.1.

glycerol-3-phosphate to fumarate electron transfer
- fumarate + MQH2 <-> Menaquinones + succinate in the system. fumarate reductase (EC 1.3.5.4), encoded by AGI91969.1.

hydrogen to fumarate electron transfer
- fumarate + MQH2 <-> Menaquinones + succinate in the system. fumarate reductase (EC 1.3.5.4), encoded by AGI91969.1.

NADH to fumarate electron transfer
- fumarate + MQH2 <-> Menaquinones + succinate in the system. fumarate reductase (EC 1.3.5.4), encoded by AGI91969.1.
- Menaquinones + NADH + H+ -> MQH2 + NAD+ in the system. NADH:menaquinone oxidoreductase (H+-transporting), encoded by AGI89974.1 or AGI89981.1 or AGI89982.1.

nitrate reduction IX (dissimilatory)
- MQH2 + nitrate -> Menaquinones + nitrite + H2O in the system. nitrate reductase;menaquinol:nitrate oxidoreductase (EC 1.7.5.1), encoded by AGI86814.1.

nitrate reduction VIII (dissimilatory)
- MQH2 + nitrate -> Menaquinones + nitrite + H2O in the system. nitrate reductase;menaquinol:nitrate oxidoreductase (EC 1.7.5.1), encoded by AGI86814.1.
- Menaquinones + NADH + H+ -> MQH2 + NAD+ in the system. NADH:menaquinone oxidoreductase (H+-transporting), encoded by AGI89974.1 or AGI89981.1 or AGI89982.1.

nitrate reduction III (dissimilatory)
- MQH2 + nitrate -> Menaquinones + nitrite + H2O in the system. nitrate reductase;menaquinol:nitrate oxidoreductase (EC 1.7.5.1), encoded by AGI86814.1.

retinol biosynthesis
- all-trans-retinol + NADP+ <-> NADPH + H+ + all-trans-retinal in the system. all-trans-retinol dehydrogenase (NADP);NADP-retinol dehydrogenase (EC 1.1.1.300), encoded by AGI87048.1 or AGI87282.1 or AGI87348.1 or AGI87349.1 or AGI87681.1 or AGI89224.1.

the visual cycle I (vertebrates)
- all-trans-retinol + NADP+ <-> NADPH + H+ + all-trans-retinal in the system. all-trans-retinol dehydrogenase (NADP);NADP-retinol dehydrogenase (EC 1.1.1.300), encoded by AGI87048.1 or AGI87282.1 or AGI87348.1 or AGI87349.1 or AGI87681.1 or AGI89224.1.

glycerol-3-phosphate shuttle
- ETR-Quinones + sn-glycerol 3-phosphate -> glycerone phosphate + ETR-Quinols in the system. glycerol-3-phosphate dehydrogenase (EC 1.1.5.3), encoded by AGI90144.1 or AGI91483.1 or AGI92137.1.

penicillin G and penicillin V biosynthesis
- ATP + CoA + phenylacetate -> AMP + phenylacetyl-CoA + diphosphate in the system. phenylacetate-CoA ligase;phenylacetyl-CoA ligase (EC 6.2.1.30), encoded by AGI88530.1.

phenylacetate degradation II (anaerobic)
- ATP + CoA + phenylacetate -> AMP + phenylacetyl-CoA + diphosphate in the system. phenylacetate-CoA ligase;phenylacetyl-CoA ligase (EC 6.2.1.30), encoded by AGI88530.1.

L-phenylalanine degradation IV (mammalian, via side chain)
- ATP + CoA + phenylacetate -> AMP + phenylacetyl-CoA + diphosphate in the system. phenylacetate-CoA ligase;phenylacetyl-CoA ligase (EC 6.2.1.30), encoded by AGI88530.1.
- oxygen + 3-phenyl-2-oxopropanoate -> CO2 + (2-hydroxyphenyl)acetate in the system. phenylpyruvate dioxygenase (EC 1.13.11.27), encoded by AGI88183.1. PMID 873932, 4627454.

NADH to hydrogen peroxide electron transfer
- Menaquinones + NADH + H+ -> MQH2 + NAD+ in the system. NADH:menaquinone oxidoreductase (H+-transporting), encoded by AGI89974.1 or AGI89981.1 or AGI89982.1.

NADH to trimethylamine N-oxide electron transfer
- Menaquinones + NADH + H+ -> MQH2 + NAD+ in the system. NADH:menaquinone oxidoreductase (H+-transporting), encoded by AGI89974.1 or AGI89981.1 or AGI89982.1.

NADH to dimethyl sulfoxide electron transfer
- Menaquinones + NADH + H+ -> MQH2 + NAD+ in the system. NADH:menaquinone oxidoreductase (H+-transporting), encoded by AGI89974.1 or AGI89981.1 or AGI89982.1.

formaldehyde oxidation V (bacillithiol-dependent)
- S-(hydroxymethyl)bacillithiol + NAD+ -> S-formylbacillithiol + NADH + H+ in the system. S-(hydroxymethyl)bacillithiol dehydrogenase (EC 1.1.1.306), encoded by AGI90369.1.

cellulose degradation II (fungi)
- beta-D-cellobiose + H2O -> 2 D-Glucose in the system. cellobiose beta-glucosidase (EC 3.2.1.21), encoded by AGI91914.1.

IM-2 type gamma-butyrolactones biosynthesis
- A-factor type gamma-butyrolactone + NADPH + H+ -> IM-2-type-lactones + NADP+ in the system. A-factor type gamma-butyrolactone 6-reductase (6R-forming), encoded by AGI86991.1 or AGI91843.1 or AGI92110.1 or AGI92184.1.

coelimycin P1 biosynthesis
- 6 malonyl-CoA + NADH + 5 NADPH + 12 H+ -> 6 CO2 + 6 CoA + (2E,5S,6E,8E,10E)-5-hydroxydodeca-2,6,8,10-tetraenal + NAD+ + 5 NADP+ + 4 H2O in the system. 5-hydroxydodecatetraenal synthase, encoded by AGI92219.1 or AGI92220.1.

A-factor gamma-butyrolactone biosynthesis
- [4-(6-methylheptanoyl)-5-oxo-2H-furan-3-yl]methyl phosphate + NADPH + H+ -> 2-isocapryloyl-3S-(phosphooxy)methyl-gamma-butyrolactone phosphate + NADP+ in the system. [4-alkanoyl-5-oxo-2H-furan-3-yl]methyl phosphate reductase;[4-(6-methylheptanoyl)-5-oxo-2H-furan-3-yl]methyl phosphate reductase (EC 1.3.1.113), encoded by AGI89546.1.

L-threonate degradation
- ATP + 3-dehydro-L-erythronate -> ADP + 3-dehydro-4-phospho-L-erythronate + H+ in the system. 3-dehydro-D-threonate 4-kinase (EC 2.7.1.217), encoded by AGI92098.1.
- 3-dehydro-4-phospho-L-erythronate + H+ -> CO2 + glycerone phosphate in the system. 3-dehydro-4-phospho-D-threonate decarboxylase (EC 4.1.1.104), encoded by AGI92099.1.

D-erythronate degradation II
- ATP + 3-dehydro-D-erythronate -> ADP + 3-dehydro-4-phospho-D-erythronate + H+ in the system. 3-dehydro-L-threonate 4-kinase (EC 2.7.1.217), encoded by AGI92098.1.
- 3-dehydro-4-phospho-D-erythronate + H+ -> CO2 + glycerone phosphate in the system. 3-dehydro-4-phospho-D-erythronate decarboxylase (EC 4.1.1.104), encoded by AGI92099.1.

D-erythronate degradation I
- 3-dehydro-4-phospho-D-erythronate + H+ -> CO2 + glycerone phosphate in the system. 3-dehydro-4-phospho-D-erythronate decarboxylase (EC 4.1.1.104), encoded by AGI92099.1.

D-threonate degradation
- 3-dehydro-4-phospho-L-erythronate + H+ -> CO2 + glycerone phosphate in the system. 3-dehydro-4-phospho-D-threonate decarboxylase (EC 4.1.1.104), encoded by AGI92099.1.

succinate to cytochrome bd oxidase electron transfer
- oxygen + 2 UQH2 -> 2 UQ + 2 H2O in the system. cytochrome bd-II terminal oxidase;cytochrome bd-I ubiquinol oxidase, encoded by AGI89282.1 or AGI89283.1.
- succinate + UQ -> fumarate + UQH2 in the system. succinate dehydrogenase (ubiquinone);succinate:quinone oxidoreductase;succinate-ubiquinone reductase (EC 1.3.5.1), encoded by AGI90268.1.

succinate to cytochrome bo oxidase electron transfer
- succinate + UQ -> fumarate + UQH2 in the system. succinate dehydrogenase (ubiquinone);succinate:quinone oxidoreductase;succinate-ubiquinone reductase (EC 1.3.5.1), encoded by AGI90268.1.

indolmycin biosynthesis
- pyruvate + L-tryptophan <-> (indol-3-yl)pyruvate + L-alanine in the system. tryptophanmdashpyruvate aminotransferase;L-tryptophan:pyruvate aminotransferase (EC 2.6.1.99), encoded by AGI89284.1 or AGI91147.1. PMID 18394996.

indole-3-acetate biosynthesis I
- pyruvate + L-tryptophan <-> (indol-3-yl)pyruvate + L-alanine in the system. tryptophanmdashpyruvate aminotransferase;L-tryptophan:pyruvate aminotransferase (EC 2.6.1.99), encoded by AGI89284.1 or AGI91147.1. PMID 18394996.
- (indol-3-yl)pyruvate + NADPH + oxygen + H+ -> CO2 + (indol-3-yl)acetate + NADP+ + H2O in the system. indole-3-pyruvate monooxygenase (EC 1.14.13.168), encoded by AGI88614.1. PMID 22025724, 22025721.

3,4-dichlorotoluene degradation
- 3,4-dichlorotoluene + NADH + oxygen + H+ -> (1R,2S)-3,4-dichloro-6-methylcyclohexa-3,5-diene-1,2-diol + NAD+ in the system. 3,4-dichlorotoluene dioxygenase, encoded by AGI92218.1.

2,5-dichlorotoluene degradation
- 2,5-dichlorotoluene + NADH + oxygen + H+ -> (1R,2S)-3,6-dichloro-4-methylcyclohexa-3,5-diene-1,2-diol + NAD+ in the system. 2,5-dichlorotoluene dioxygenase, encoded by AGI92218.1.

2,4-dichlorotoluene degradation
- 2,4-dichlorotoluene + NADH + oxygen + H+ -> (1R,2S)-4,6-dichloro-3-methylcyclohexa-3,5-diene-1,2-diol + NAD+ in the system. 2,4-dichlorotoluene dioxygenase, encoded by AGI92218.1.

dimethyl sulfide degradation II (oxidation)
- methanesulfonate + FMNH2 + oxygen -> FMN + formaldehyde + 2 H+ + sulfite + H2O in the system. methanesulfonate monooxygenase (EC 1.14.14.34), encoded by AGI86573.1. PMID 10094704, 8932698.

poly(3-O-beta-D-glucopyranosyl-N-acetylgalactosamine 1-phosphate) wall teichoic acid biosynthesis
- ditrans,octacis-undecaprenyldiphospho-[(N-acetyl-beta-D-glucosaminyl)-(1,4)-]-N-acetyl-alpha-D-muramoyl-L-alanyl-gamma-D-glutamyl-meso-2,6-diaminopimeloyl-D-alanyl-D-alanine + (Glc-GalNAc-P)n-Gro-P-ManNAc-GlcNAc-PP-undecaprenol + H2O -> di-trans,octa-cis-undecaprenyl phosphate + Minor-Teichoic-Bacillus-peptidoglycan + 2 H+ + di-trans,octa-cis-undecaprenyl diphosphate in the system. polyisoprenyl-minor teichoic acid--peptidoglycan teichoic acid transferase, encoded by AGI87864.1 or AGI88307.1.

poly(ribitol phosphate) wall teichoic acid biosynthesis II (S. aureus)
- ditrans,octacis-undecaprenyldiphospho-N-acetyl-(N-acetylglucosaminyl)muramoyl-L-alanyl-gamma-D-isoglutaminyl-L-lysyl-(glycyl)5-D-alanyl-D-alanine + 4-O-[4-O-(D-alanyl)-2-O-(N-acetyl-glucosaminyl)-ribityl phosphate]n-(ribityl)-[di-(2R)-glycerophospho]-N-acetyl-beta-D-mannosaminyl-(1->4)-N-acetyl-alpha-D-glucosaminyl-diphospho-ditrans,octacis-undecaprenol + H2O -> di-trans,octa-cis-undecaprenyl phosphate + 2 H+ + Rbo-P-Teichoic-aureus-peptidoglycan + di-trans,octa-cis-undecaprenyl diphosphate in the system. polyisoprenyl-teichoic acid--peptidoglycan teichoic acid transferase, encoded by AGI88426.1.

L-ascorbate degradation II (bacterial, aerobic)
- L-ribulose 5-phosphate <-> D-xylulose 5-phosphate in the system. L-ribulose-5-phosphate 4-epimerase (EC 5.1.3.4), encoded by AGI89654.1.

L-ascorbate degradation I (bacterial, anaerobic)
- L-ribulose 5-phosphate <-> D-xylulose 5-phosphate in the system. L-ribulose-5-phosphate 4-epimerase (EC 5.1.3.4), encoded by AGI89654.1.

L-lyxose degradation
- L-ribulose 5-phosphate <-> D-xylulose 5-phosphate in the system. L-ribulose-5-phosphate 4-epimerase (EC 5.1.3.4), encoded by AGI89654.1.

5,6-dimethylbenzimidazole biosynthesis I (aerobic)
- ATP + riboflavin -> ADP + FMN + H+ in the system. riboflavin kinase (EC 2.7.1.26), encoded by AGI87535.1 or AGI91488.1.

roseoflavin biosynthesis
- ATP + riboflavin -> ADP + FMN + H+ in the system. riboflavin kinase (EC 2.7.1.26), encoded by AGI87535.1 or AGI91488.1.

tetracycline resistance
- tetracycline + NADPH + oxygen + H+ -> 11a-hydroxytetracycline + NADP+ + H2O in the system. tetracycline 11a-oxygenase (EC 1.14.13.231), encoded by AGI87287.1 or AGI90441.1 or AGI91579.1.

dibenzofuran degradation
- dibenzofuran + NADH + oxygen + H+ -> 2,2',3-trihydroxybiphenyl + NAD+ in the system. dibenzofuran 4,4a-dioxygenase, encoded by AGI92218.1.

Arg/N-end rule pathway (eukaryotic)
- L-methionyl-L-cysteinyl-Protein + H2O -> L-methionine + (2R)-2-ammonio-3-sulfanylpropanoyl in the system. methionine aminopeptidase (EC 3.4.11.18), encoded by AGI90940.1.

pyridoxal 5'-phosphate biosynthesis II
- aldehydo-D-ribose 5-phosphate + D-glyceraldehyde 3-phosphate + L-glutamine -> L-glutamate + H+ + pyridoxal 5'-phosphate + phosphate + 3 H2O in the system. pyridoxal 5'-phosphate synthase (EC 4.3.3.6), encoded by AGI91639.1.

nocardicin A biosynthesis
- nocardicin C + 2 oxygen + 3 H+ + 4 Reduced-ferredoxins -> nocardicin A + 4 Oxidized-ferredoxins + 3 H2O in the system. nocardicin C N-oxygenase, encoded by AGI86605.1 or AGI92113.1.
- L-4-hydroxyphenylglycine-L-arginyl-D-4-hydroxyphenylglycine-L-seryl-L 4-hydroxyphenylglycine + H2O -> D-4-hydroxyphenylglycine-L-seryl-L 4-hydroxyphenylglycine + L-4-hydroxyphenylglycine-L-arginine in the system. trypsin (EC 3.4.21.4), encoded by AGI87441.1.

D-xylose degradation I
- ATP + D-xylulose -> ADP + H+ + D-xylulose 5-phosphate in the system. D-xylulokinase;xylulose kinase;D-xyulokinase;D-xylulose kinase (EC 2.7.1.17), encoded by AGI86601.1.

xylitol degradation
- ATP + D-xylulose -> ADP + H+ + D-xylulose 5-phosphate in the system. D-xylulokinase;xylulose kinase;D-xyulokinase;D-xylulose kinase (EC 2.7.1.17), encoded by AGI86601.1.

D-arabitol degradation
- ATP + D-xylulose -> ADP + H+ + D-xylulose 5-phosphate in the system. D-xylulokinase;xylulose kinase;D-xyulokinase;D-xylulose kinase (EC 2.7.1.17), encoded by AGI86601.1.

xanthine and xanthosine salvage
- phosphate + xanthosine -> alpha-D-ribose-1-phosphate + xanthine in the system. xanthosine phosphorylase;purine nucleoside phosphorylase (EC 2.4.2.1), encoded by AGI90347.1. PMID 11337031, 12180982.

aldoxime degradation
- E-pyridine-3-aldoxime -> 3-cyanopyridine + H2O in the system. pyidine-3-aldoxime dehydratase, encoded by AGI87759.1.

pyrimidine ribonucleosides degradation
- phosphate + uridine <-> alpha-D-ribose-1-phosphate + uracil in the system. uridine phosphorylase (EC 2.4.2.2, 2.4.2.3), encoded by AGI90314.1.

superpathway of heme b biosynthesis from uroporphyrinogen-III
- 4 H+ + uroporphyrinogen-III -> 4 CO2 + coproporphyrinogen III in the system. uroporphyrinogen-III decarboxylase;uroporphyrinogen decarboxylase;uroporphyrinogen III decarboxylase (EC 4.1.1.37), encoded by AGI87161.1.
- ferroheme b + 2 H+ <-> Fe2+ + protoporphyrin IX in the system. protoporphyrin ferrochelatase;deferrochelatase (EC 4.99.1.1), encoded by AGI89214.1 or AGI91986.1.

heme b biosynthesis I (aerobic)
- 4 H+ + uroporphyrinogen-III -> 4 CO2 + coproporphyrinogen III in the system. uroporphyrinogen-III decarboxylase;uroporphyrinogen decarboxylase;uroporphyrinogen III decarboxylase (EC 4.1.1.37), encoded by AGI87161.1.
- ferroheme b + 2 H+ <-> Fe2+ + protoporphyrin IX in the system. protoporphyrin ferrochelatase;deferrochelatase (EC 4.99.1.1), encoded by AGI89214.1 or AGI91986.1.

urea degradation II
- 2 H+ + urea + H2O <-> 2 ammonium + CO2 in the system. urease (EC 3.5.1.5), encoded by AGI87691.1 or AGI90783.1 or AGI90784.1 or AGI90785.1 or AGI91874.1 or AGI91875.1 or AGI91876.1.

urate conversion to allantoin I
- oxygen + urate + H2O -> (S)-5-hydroxyisourate + hydrogen peroxide in the system. urate hydroxylase (EC 1.7.3.3), encoded by AGI87035.1.

pyrimidine nucleobases salvage I
- 5-phospho-alpha-D-ribose 1-diphosphate + uracil -> diphosphate + UMP in the system. uracil phosphoribosyltransferase (EC 2.4.2.9), encoded by AGI89229.1 or AGI91937.1.

pyrimidine deoxyribonucleosides degradation
- 2'-deoxyuridine + phosphate <-> 2-deoxy-alpha-D-ribose 1-phosphate + uracil in the system. uracil phosphorylase;2'-deoxyuridine phosphorylase (EC 2.4.2.3, 2.4.2.2), encoded by AGI90314.1.
- phosphate + thymidine <-> 2-deoxy-alpha-D-ribose 1-phosphate + thymine in the system. thymidine phosphorylase (EC 2.4.2.2, 2.4.2.4), encoded by AGI90314.1.

UDP-alpha-D-glucuronate biosynthesis (from UDP-glucose)
- UDP-alpha-D-glucose + 2 NAD+ + H2O -> 2 NADH + 3 H+ + UDP-alpha-D-glucuronate in the system. UDP-glucose 6-dehydrogenase;UDP-glucose dehydrogenase (EC 1.1.1.22), encoded by AGI88330.1.

nitroglycerin degradation
- nitroglycerin + NADH-P-OR-NOP -> 1,2-dinitroglycerol + NAD(P)+ + nitrite in the system. nitroglycerin reductase (1,2-dinitroglycerol-forming);nitroglycerin reductase (1,2-dinitroglycerol forming), encoded by AGI91279.1.
- nitroglycerin + NADH-P-OR-NOP -> 1,3-dinitroglycerol + NAD(P)+ + nitrite in the system. nitroglycerin reductase (1,3-dinitroglycerol forming);nitroglycerin reductase (1,3-dinitroglycerol-forming), encoded by AGI91279.1.